Oscillatoria-nigro-viridis (paromita98/RECONSTRUCTION-OF-GENOME-SCALE-METABOLIC-MODEL): EXC-STARCH-N27
Organism: an organism or community that the file does not name
14 reactions and 20 genes.

- H2O + ATP → Phosphate + H+ + ADP in the cytosol. ATP phosphohydrolase (protein-secreting) (EC 7.1.2.2, 3.6.3.14), encoded by (NC_019729_1_1818653_1817271 and NC_019729_1_2133507_2134922) or NC_019729_1_2067097_2065625 or NC_019729_1_3530914_3530168 or NC_019729_1_3712547_3711777 or NC_019729_1_4109895_4111391 or NC_019729_1_4946256_4947989 or NC_019729_1_5231534_5232694 or NC_019729_1_5794789_5793719.
- H2O [cytosol] + ATP [cytosol] + Amylotriose [extracellular space] → Phosphate [cytosol] + H+ [cytosol] + ADP [cytosol] + Amylotriose [cytosol]. ATP phosphohydrolase (disaccharide-importing) (EC 7.5.2.1, 3.6.3.19), encoded by NC_019729_1_4517445_4516327 or NC_019729_1_5408864_5409931 or NC_019729_1_5669595_5670575 or NC_019729_1_5794789_5793791 or NC_019729_1_6264004_6262871.
- Starch ⇌ Dextrin in the cytosol. alpha-amylase (EC 3.2.1.1), encoded by NC_019729_1_4663910_4662285 or NC_019729_1_5639372_5640850 or NC_019729_1_6169339_6170940.
- Maltotridecaose-e0 + 6 H2O → D-Glucose + 6 Maltose in the extracellular space. alpha or beta glcosidase (acting on maltotridecaose) (EC 3.2.1.1), encoded by NC_019729_1_4663910_4662285 or NC_019729_1_5639372_5640850 or NC_019729_1_6169339_6170940.
- H2O [cytosol] + ATP [cytosol] + Maltose [extracellular space] → Phosphate [cytosol] + H+ [cytosol] + Maltose [cytosol] + ADP [cytosol]. Maltose-ABC transport (EC 3.6.3.18, 3.6.3.19, 3.A.1.1.-), encoded by NC_019729_1_4517445_4516327 or NC_019729_1_5405352_5406524 or NC_019729_1_5408864_5409931 or NC_019729_1_5413076_5414986 or NC_019729_1_5794789_5793719 or NC_019729_1_6264004_6262871 or NC_019729_1_6894340_6895770.
- 3 H2O + Maltooctaose-e0 → 4 Maltose in the extracellular space. alpha or beta glcosidase (acting on maltooctaose) (EC 3.2.1.1), encoded by NC_019729_1_4663910_4662285 or NC_019729_1_5639372_5640850 or NC_019729_1_6169339_6170940.
- 2 H2O + Maltohexaose-e0 → 3 Maltose in the extracellular space. alpha or beta glcosidase (acting on maltohexose) (EC 3.2.1.1), encoded by NC_019729_1_4663910_4662285 or NC_019729_1_5639372_5640850 or NC_019729_1_6169339_6170940.
- 5 H2O + Maltoundecaose-e0 → D-Glucose + 5 Maltose in the extracellular space. alpha or beta glcosidase (acting on maltoundecaose) (EC 3.2.1.1), encoded by NC_019729_1_4663910_4662285 or NC_019729_1_5639372_5640850 or NC_019729_1_6169339_6170940.
- 26 H2O + starch (n=27, 3xalpha1-6, 23xalpha1-4)-e0 → 27 D-Glucose in the extracellular space. gamma-amylase (exo, acting on n=27 starch) (EC 3.2.1.3), no gene assigned.
- Maltotridecaose-e0 + 12 H2O → 13 D-Glucose in the extracellular space. gamma-amylase (exo, acting on maltotridecaose) (EC 3.2.1.3), no gene assigned.
- 10 H2O + Maltoundecaose-e0 → 11 D-Glucose in the extracellular space. gamma-amylase (exo, acting on Maltoundecaose) (EC 3.2.1.3), no gene assigned.
- 7 H2O + Maltooctaose-e0 → 8 D-Glucose in the extracellular space. gamma-amylase (exo, acting on Maltooctaose) (EC 3.2.1.3), no gene assigned.
- 5 H2O + Maltohexaose-e0 → 6 D-Glucose in the extracellular space. gamma-amylase (exo, acting on Maltohexaose) (EC 3.2.1.3), no gene assigned.
- 18 H2O + starch (n=19, 3xalpha1-6, 15xalpha1-4)-e0 → 19 D-Glucose in the extracellular space. gamma-amylase (exo, acting on n=19 starch) (EC 3.2.1.3), no gene assigned.

Genes: NC_019729_1_1818653_1817271, NC_019729_1_2133507_2134922, NC_019729_1_2067097_2065625, NC_019729_1_3530914_3530168, NC_019729_1_3712547_3711777, NC_019729_1_4109895_4111391, NC_019729_1_4946256_4947989, NC_019729_1_5231534_5232694, NC_019729_1_5794789_5793719, NC_019729_1_4517445_4516327, NC_019729_1_5405352_5406524, NC_019729_1_5408864_5409931, NC_019729_1_5413076_5414986, NC_019729_1_6264004_6262871, NC_019729_1_6894340_6895770, NC_019729_1_5669595_5670575, NC_019729_1_5794789_5793791, NC_019729_1_4663910_4662285, NC_019729_1_5639372_5640850, NC_019729_1_6169339_6170940